One subsystem of Bacteroides xylanisolvens SD CC 1b (cgj-tang/MAMBO_MCMC_run), a genome-scale metabolic model of Bacteroides xylanisolvens SD CC 1b: 58 reactions and 29 genes.
The model file names no subsystems; reactions are grouped by the subsystem or pathway that their identifiers have in BiGG, VMH, KEGG or MetaCyc, so a group may be only a fragment of its pathway.

1. adenylate kinase, EC 2.7.4.3
   AMP + ATP ⇌ 2 ADP  (cytosol)
   Genes: 702447.3.peg.1522 [g53]

2. adentylate kinase (GTP), EC 2.7.4.3
   AMP + GTP ⇌ ADP + GDP  (cytosol)
   Genes: 702447.3.peg.1522 [g53]

3. ADPribose diphosphatase, EC 3.6.1.13
   ADPribose + H2O → AMP + 2 H+ + alpha-D-Ribose 5-phosphate  (cytosol)
   Genes: 0000000.0.peg.252 [g58]

4. AMP nucleosidase, EC 3.2.2.4
   AMP + H2O → Adenine + alpha-D-Ribose 5-phosphate  (cytosol)
   Genes: 0000000.0.peg.2323 [g105]

5. adenine phosphoribosyltransferase, EC 2.4.2.7
   Adenine + 5-Phospho-alpha-D-ribose 1-diphosphate → AMP + Diphosphate  (cytosol)
   Genes: 0000000.0.peg.4510 [g59]

6. purine-nucleoside phosphorylase (Adenosine), EC 3.4.2.1
   Adenosine + phosphate ⇌ Adenine + alpha-D-Ribose 1-phosphate  (cytosol)
   Genes: 0000000.0.peg.3184 [g257] or 0000000.0.peg.4130 [g258]

7. purine-nucleoside phosphorylase (Deoxyadenosine), EC 3.4.2.1
   2-deoxyadenosine + phosphate ⇌ 2-Deoxy-D-ribose 1-phosphate + Adenine  (cytosol)
   Genes: 0000000.0.peg.3184 [g257] or 0000000.0.peg.4130 [g258]

8. deoxyuridine phosphorylase, EC 2.4.2.1, 2.4.2.2, 2.4.2.3
   Deoxyuridine + phosphate ⇌ 2-Deoxy-D-ribose 1-phosphate + uracil  (cytosol)
   Genes: 0000000.0.peg.3184 [g257] or 0000000.0.peg.4130 [g258]

9. purine-nucleoside phosphorylase (Deoxyguanosine), EC 3.4.2.1
   Deoxyguanosine + phosphate ⇌ 2-Deoxy-D-ribose 1-phosphate + Guanine  (cytosol)
   Genes: 0000000.0.peg.3184 [g257] or 0000000.0.peg.4130 [g258]

10. purine-nucleoside phosphorylase (Deoxyinosine), EC 3.4.2.1
   Deoxyinosine + phosphate ⇌ 2-Deoxy-D-ribose 1-phosphate + Hypoxanthine  (cytosol)
   Genes: 0000000.0.peg.3184 [g257] or 0000000.0.peg.4130 [g258]

11. hypoxanthine phosphoribosyltransferase (Hypoxanthine), EC 2.4.2.8
   Hypoxanthine + 5-Phospho-alpha-D-ribose 1-diphosphate → IMP + Diphosphate  (cytosol)
   Genes: 0000000.0.peg.1523 [g378]

12. 5'-nucleotidase (IMP), EC 3.1.3.5
   H2O + IMP → Inosine + phosphate  (cytosol)
   Genes: 0000000.0.peg.3728 [g3] or (0000000.0.peg.4397 [g550] and 0000000.0.peg.4398 [g551])

13. purine-nucleoside phosphorylase (Inosine), EC 3.4.2.1
   Inosine + phosphate ⇌ Hypoxanthine + alpha-D-Ribose 1-phosphate  (cytosol)
   Genes: 0000000.0.peg.3184 [g257] or 0000000.0.peg.4130 [g258]

14. purine-nucleoside phosphorylase (Guanosine), EC 3.4.2.1
   Guanosine + phosphate ⇌ Guanine + alpha-D-Ribose 1-phosphate  (cytosol)
   Genes: 0000000.0.peg.3184 [g257] or 0000000.0.peg.4130 [g258]

15. guanine phosphoribosyltransferase, EC 2.4.2.8
   Guanine + 5-Phospho-alpha-D-ribose 1-diphosphate → GMP + Diphosphate  (cytosol)
   Genes: 0000000.0.peg.1523 [g378]

16. guanylate kinase (GMP:ATP), EC 2.7.4.8
   ATP + GMP ⇌ ADP + GDP  (cytosol)
   Genes: 0000000.0.peg.2776 [g225]

17. 5'-nucleotidase (GMP), EC 3.1.3.5
   GMP + H2O → Guanosine + phosphate  (cytosol)
   Genes: 0000000.0.peg.3728 [g3] or (0000000.0.peg.4397 [g550] and 0000000.0.peg.4398 [g551])

18. purine-nucleoside phosphorylase (Xanthosine), EC 3.4.2.1
   phosphate + xanthosine ⇌ alpha-D-Ribose 1-phosphate + Xanthine  (cytosol)
   Genes: 0000000.0.peg.3184 [g257] or 0000000.0.peg.4130 [g258]

19. xanthine phosphoribosyltransferase, EC 2.4.2.22, 2.4.2.8
   5-Phospho-alpha-D-ribose 1-diphosphate + Xanthine → Diphosphate + Xanthosine 5'-phosphate  (cytosol)
   Genes: 0000000.0.peg.1523 [g378] and 0000000.0.peg.2648 [g760]

20. 5'-nucleotidase (XMP), EC 3.1.3.5
   H2O + Xanthosine 5'-phosphate → phosphate + xanthosine  (cytosol)
   Genes: 0000000.0.peg.3728 [g3] or (0000000.0.peg.4397 [g550] and 0000000.0.peg.4398 [g551])

21. uracil phosphoribosyltransferase, EC 2.4.2.9
   5-Phospho-alpha-D-ribose 1-diphosphate + uracil → Diphosphate + UMP  (cytosol)
   Genes: 0000000.0.peg.3808 [g754]

22. 5'-nucleotidase (UMP), EC 3.1.3.5
   H2O + UMP → phosphate + Uridine  (cytosol)
   Genes: 0000000.0.peg.3728 [g3] or (0000000.0.peg.4397 [g550] and 0000000.0.peg.4398 [g551])

23. uridine kinase (ATP:Uridine), EC 2.7.1.48
   ATP + Uridine → ADP + H+ + UMP  (cytosol)
   Genes: 0000000.0.peg.3027 [g210] or 0000000.0.peg.793 [g211]

24. UMP kinase, EC 2.7.4.14, 2.7.4.22, 2.7.4.4
   ATP + UMP ⇌ ADP + UDP  (cytosol)
   Genes: 702447.3.peg.3315 [g753]

25. uridine kinase (GTP:Uridine), EC 2.7.1.48
   GTP + Uridine → GDP + H+ + UMP  (cytosol)
   Genes: 0000000.0.peg.3027 [g210] or 0000000.0.peg.793 [g211]

26. cytidylate kinase (CMP), EC 2.7.4.14, 2.7.4.25
   ATP + CMP ⇌ ADP + CDP  (cytosol)
   Genes: 0000000.0.peg.3857 [g212] or 0000000.0.peg.62 [g213]

27. nucleoside-diphosphate kinase (ATP:CDP), EC 3.6.1.6
   ATP + CDP ⇌ ADP + CTP  (cytosol)
   Genes: 0000000.0.peg.1030 [g541]

28. ribonucleoside-triphosphate reductase (CTP), EC 1.17.4.2
   CTP + Reduced thioredoxin → dCTP + H2O + Oxidized thioredoxin  (cytosol)
   Genes: 0000000.0.peg.4468 [g667]

29. nucleoside-diphosphate kinase (ATP:dCDP), EC 2.7.4.6
   ATP + dCDP ⇌ ADP + dCTP  (cytosol)
   Genes: 0000000.0.peg.1030 [g541]

30. cytidylate kinase (dCMP), EC 2.7.4.14
   ATP + dCMP ⇌ ADP + dCDP  (cytosol)
   Genes: 0000000.0.peg.3857 [g212] or 0000000.0.peg.62 [g213]

31. deoxyguanylate kinase (dGMP:ATP), EC 1.14.99.25
   ATP + dGMP ⇌ ADP + dGDP  (cytosol)
   Genes: 0000000.0.peg.2776 [g225]

32. Nucleoside-diphosphate kinase (ATP:dGDP), EC 2.7.4.6
   ATP + dGDP ⇌ ADP + dGTP  (cytosol)
   Genes: 0000000.0.peg.1030 [g541]

33. Nucleoside triphosphate tripolyhydrolase, EC 3.1.5.1
   dGTP + H2O → Deoxyguanosine + triphosphate(5-)  (cytosol)
   Genes: 0000000.0.peg.1756 [g553] or 0000000.0.peg.3282 [g554]

34. nucleoside-diphosphate kinase (ATP:GDP), EC 3.4.13.3
   ATP + GDP ⇌ ADP + GTP  (cytosol)
   Genes: 0000000.0.peg.1030 [g541]

35. nucleoside-diphosphate kinase (ATP:UDP), EC 3.6.1.6
   ATP + UDP ⇌ ADP + UTP  (cytosol)
   Genes: 702447.3.peg.1030 [g542]

36. ribonucleoside-triphosphate reductase (UTP), EC 1.17.4.2
   Reduced thioredoxin + UTP → dUTP + H2O + Oxidized thioredoxin  (cytosol)
   Genes: 0000000.0.peg.4468 [g667]

37. dUTP diphosphatase, EC 3.6.1.-, 3.6.1.23, 3.6.1.9
   dUTP + H2O → dUMP + H+ + Diphosphate  (cytosol)
   Genes: 0000000.0.peg.3292 [g259]

38. 5'-nucleotidase (dUMP), EC 3.1.3.5
   dUMP + H2O → Deoxyuridine + phosphate  (cytosol)
   Genes: 0000000.0.peg.203 [g552] or 0000000.0.peg.3728 [g3] or (0000000.0.peg.4397 [g550] and 0000000.0.peg.4398 [g551])

39. deoxyuridine kinase (ATP:Deoxyuridine), EC 2.7.1.21
   ATP + Deoxyuridine → ADP + dUMP + H+  (cytosol)
   Genes: 0000000.0.peg.343 [g256]

40. thymidylate synthase, EC 2.1.1.45
   dUMP + 5,10-Methylenetetrahydrofolate → 7,8-Dihydrofolate + dTMP  (cytosol)
   Genes: 0000000.0.peg.3870 [g721]

41. dTMP kinase, EC 1.4.3.3
   ATP + dTMP → ADP + dTDP  (cytosol)

42. nucleoside-diphosphate kinase (ATP:dTDP), EC 3.6.1.6
   ATP + dTDP ⇌ ADP + dTTP  (cytosol)
   Genes: 0000000.0.peg.1030 [g541]

43. 5'-nucleotidase (dTMP), EC 3.1.3.5
   dTMP + H2O → phosphate + Thymidine  (cytosol)
   Genes: 0000000.0.peg.3728 [g3] or (0000000.0.peg.4397 [g550] and 0000000.0.peg.4398 [g551])

44. thymidine kinase (ATP:thymidine), EC 2.7.1.145, 2.7.1.21
   ATP + Thymidine → ADP + dTMP + H+  (cytosol)
   Genes: 0000000.0.peg.343 [g256]

45. Nucleoside-diphosphate kinase (ATP:dUDP), EC 2.7.4.6
   ATP + dUDP ⇌ ADP + dUTP  (cytosol)
   Genes: 0000000.0.peg.1030 [g541]

46. Nucleoside-diphosphate kinase (ATP:dADP), EC 2.7.4.6
   ATP + dADP ⇌ ADP + dATP  (cytosol)
   Genes: 0000000.0.peg.1030 [g541]

47. nicotinate-nucleotide adenylyltransferase, EC 2.7.7.18
   ATP + H+ + Nicotinate D-ribonucleotide → Deamino-NAD+ + Diphosphate  (cytosol)
   Genes: 0000000.0.peg.2774 [g543]

48. 5'-nucleotidase (dCMP), EC 3.1.3.5
   dCMP + H2O → Deoxycytidine + phosphate  (cytosol)
   Genes: 0000000.0.peg.3728 [g3] or (0000000.0.peg.4397 [g550] and 0000000.0.peg.4398 [g551])

49. deoxycytidine deaminase, EC 3.5.4.14
   Deoxycytidine + H2O + H+ → Deoxyuridine + Ammonium  (cytosol)
   Genes: 0000000.0.peg.1226 [g209]

50. 5'-nucleotidase (CMP), EC 3.1.3.5
   CMP + H2O → Cytidine + phosphate  (cytosol)
   Genes: 0000000.0.peg.3728 [g3] or (0000000.0.peg.4397 [g550] and 0000000.0.peg.4398 [g551])

51. cytidine deaminase, EC 3.5.4.5
   Cytidine + H2O + H+ → Ammonium + Uridine  (cytosol)
   Genes: 0000000.0.peg.1226 [g209]

52. ATPcytidine 5-phosphotransferase, EC 2.7.1.213, 2.7.1.48
   ATP + Cytidine → ADP + CMP + H+  (cytosol)
   Genes: 0000000.0.peg.3027 [g210] or 0000000.0.peg.793 [g211]

53. cytidine kinase (GTP), EC 2.7.1.48
   Cytidine + GTP → CMP + GDP + H+  (cytosol)
   Genes: 0000000.0.peg.3027 [g210] or 0000000.0.peg.793 [g211]

54. 5'-nucleotidase (dAMP), EC 3.1.3.5
   dAMP(2-) + H2O → 2-deoxyadenosine + phosphate  (cytosol)
   Genes: 0000000.0.peg.3728 [g3] or (0000000.0.peg.4397 [g550] and 0000000.0.peg.4398 [g551])

55. 5'-nucleotidase (AMP), EC 3.1.3.5
   AMP + H2O → Adenosine + phosphate  (cytosol)
   Genes: 0000000.0.peg.3728 [g3] or (0000000.0.peg.4397 [g550] and 0000000.0.peg.4398 [g551])

56. 5'-nucleotidase (dGMP), EC 3.1.3.5
   dGMP + H2O → Deoxyguanosine + phosphate  (cytosol)
   Genes: 0000000.0.peg.3728 [g3] or (0000000.0.peg.4397 [g550] and 0000000.0.peg.4398 [g551])

57. ribonucleoside-triphosphate reductase (ATP), EC 1.17.4.2
   ATP + Reduced thioredoxin → dATP + H2O + Oxidized thioredoxin  (cytosol)
   Genes: 0000000.0.peg.4468 [g667]

58. ribonucleoside-triphosphate reductase (GTP), EC 1.17.4.2
   GTP + Reduced thioredoxin → dGTP + H2O + Oxidized thioredoxin  (cytosol)
   Genes: 0000000.0.peg.4468 [g667]

Subsystem: Nucleotide Salvage Pathway